pfal (Chenmengpin/computational-biology): Folate Biosynthesis
Organism: Plasmodium falciparum 3D7
22 reactions and 14 genes.

- 4 ATP + 4 L-Glutamate + 5,6,7,8-Tetrahydrofolate -> pentaglutamylfolate(THF) + 4 ADP + 4 H+ + 4 Phosphate in the cytosol. folylpolyglutamatesynthetase, encoded by DHFS-FPGS [PF3D7_1324800].
- L-Serine + 5,6,7,8-Tetrahydrofolate <-> Glycine + H2O + 5,10-Methylenetetrahydrofolate in the cytosol. glycinehydroxymethyltransferase,reversible (EC 2.1.2.1), encoded by PF3D7_1235600 or PF3D7_1456100.
- 5,10-Methylenetetrahydrofolate + NADP+ <-> 5,10-Methenyltetrahydrofolate + Nicotinamide adenine dinucleotide phosphate-reduced in the cytosol. methylene tetrahydrofolate dehydrogenase(NADP) (EC 1.5.1.5), encoded by PF3D7_0630700.
- H2O + 5,10-Methenyltetrahydrofolate -> 10-Formyltetrahydrofolate + H+ in the cytosol. methenyl tetrahydrofolate cyclohydrolase, encoded by PF3D7_0630700.
- H2O + 5,10-Methenyltetrahydrofolate -> 5-Formyltetrahydrofolate + H+ in the cytosol. Tetrahydrofolate aminomethyl transferase (EC 2.1.2.10), encoded by GCVT [PF3D7_1365500] or PF3D7_1344000 or PF3D7_1452200.
- 2 H+ + 5,10-Methylenetetrahydrofolate + Nicotinamide adenine dinucleotide-reduced -> 5-Methyltetrahydrofolate + NAD+ in the cytosol. 5,10-methylene tetrahydrofolate reductase(NADH) (EC 1.5.1.20), no gene assigned.
- 5-Methyltetrahydrofolate + 4 ATP + 4 L-Glutamate -> Pentaglutamylfolate(5-methyl-THF) + 4 ADP + 4 H+ + 4 Phosphate in the cytosol. folylpolyglutamatesynthetase(5mthf), encoded by DHFS-FPGS [PF3D7_1324800].
- 2 H+ + 5,10-Methylenetetrahydrofolate + Nicotinamide adenine dinucleotide phosphate-reduced -> 5-Methyltetrahydrofolate + NADP+ in the cytosol. 5,10-methylene tetrahydrofolate reductase(NADPH) (EC 1.5.1.20), no gene assigned.
- dUMP + 5,10-Methylenetetrahydrofolate -> 7,8-Dihydrofolate + dTMP in the cytosol. thymidylate synthase (EC 2.1.1.45), encoded by DHFR-TS [PF3D7_0417200].
- L-Serine + 5,6,7,8-Tetrahydrofolate <-> Glycine + H2O + 5,10-Methylenetetrahydrofolate in the chloroplast. glycinehydroxymethyltransferase,reversible,apicoplast, encoded by PF3D7_1456100 or PF3D7_1235600.
- L-Serine + 5,6,7,8-Tetrahydrofolate <-> Glycine + H2O + 5,10-Methylenetetrahydrofolate in the mitochondrion. glycinehydroxymethyltransferase,reversible,mitochondrial (EC 2.1.2.1), encoded by PF3D7_1235600 or PF3D7_1456100.
- Glycine + NAD+ + 5,6,7,8-Tetrahydrofolate -> CO2 + 5,10-Methylenetetrahydrofolate + Nicotinamide adenine dinucleotide-reduced + Ammonium in the mitochondrion. glycinecleavagesystem,mitochondrial (EC 1.4.4.2, 1.8.1.4, 2.1.2.10), encoded by GCVH [PF3D7_1132900] and LPD1 [PF3D7_1232200] and (GCVT [PF3D7_1365500] or PF3D7_1452200).
- GTP + H2O -> 2-Amino-4-hydroxy-6-(erythro-1,2,3-trihydroxypropyl) dihydropteridinetriphosphate + Formate + H+ in the cytosol. GTPcyclohydrolaseI (EC 3.5.4.16), encoded by GCH1 [PF3D7_1224000].
- 2-Amino-4-hydroxy-6-(erythro-1,2,3-trihydroxypropyl) dihydropteridinetriphosphate + 3 H2O -> Dihydroneopterin + 2 H+ + 3 Phosphate in the cytosol. alkaline phosphatase(Dihydroneopterin) (EC 3.1.3.1), encoded by HAD3 [PF3D7_1226100].
- 2-Amino-4-hydroxy-6-(erythro-1,2,3-trihydroxypropyl) dihydropteridinetriphosphate -> 6-Pyruvoyl-5,6,7,8-tetrahydropterin + Inorganictriphosphate in the cytosol. 6-pyruvoyl tetrahydro pterins ynthase (EC 4.2.3.12), encoded by PTPS [PF3D7_0628000].
- 2-Amino-4-hydroxy-6-(erythro-1,2,3-trihydroxypropyl) dihydropteridinetriphosphate + H2O -> 6-hydroxymethyldihydropterin + Glycolaldehyde + Inorganictriphosphate in the cytosol. 6-pyruvoyl tetrahydro pterin synthase(6hmhpt forming), encoded by PTPS [PF3D7_0628000].
- 6-hydroxymethyldihydropterin + ATP -> 6-hydroxymethyl-dihydropterinpyrophosphate + AMP + H+ in the cytosol. 6-hydroxymethyl-dihydropterinpyrophosphokinase (EC 2.7.6.3), encoded by PPPK-DHPS [PF3D7_0810800].
- 4-Aminobenzoate + 6-hydroxymethyl-dihydropterinpyrophosphate -> Dihydropteroate + Diphosphate in the cytosol. dihydropteroatesynthase (EC 2.5.1.15), encoded by PPPK-DHPS [PF3D7_0810800].
- ATP + Dihydropteroate + L-Glutamate -> ADP + 7,8-Dihydrofolate + H+ + Phosphate in the cytosol. dihydrofolatesynthase (EC 6.3.2.12, 6.3.2.17), encoded by DHFS-FPGS [PF3D7_1324800].
- 2-Amino-4-hydroxy-6-(erythro-1,2,3-trihydroxypropyl) dihydropteridinetriphosphate + H2O -> 2-Amino-4-hydroxy-6-hydroxymethyl-7,8-dihydropteridine + Glycolaldehyde + Inorganictriphosphate in the cytosol. 6-pyruvoyl tetrahydro pterin synthase(2ahhmp forming), encoded by PTPS [PF3D7_0628000].
- 2-Amino-4-hydroxy-6-hydroxymethyl-7,8-dihydropteridine + ATP -> 2-Amino-4-hydroxy-6-hydroxymethyl-7,8-dihydropteridinediphosphate + AMP + H+ in the cytosol. 2-amino-4-hydroxy-6-hydroxymethyldihydropteridinediphosphokinase, encoded by PPPK-DHPS [PF3D7_0810800].
- 2-Amino-4-hydroxy-6-hydroxymethyl-7,8-dihydropteridinediphosphate + 4-Aminobenzoate -> Dihydropteroate + Diphosphate in the cytosol. dihydropteroatesynthase (EC 2.5.1.15), encoded by PPPK-DHPS [PF3D7_0810800].